Psychrobacter_sp_S38_bc33_testmultiplegenomes (TheMEMOLab/SalmonMicrobialGenomeAtlas_SMGA): Reactions with no subsystem (part 2 of 3)
Organism: an organism or community that the file does not name
297 reactions and 219 genes.

- H2O + Phosphatidylglycerophosphate (didodecanoyl, n-C12:0) -> H+ + Phosphate + Phosphatidylglycerol (didodecanoyl, n-C12:0) in the cytosol. phosphatidylglycerol phosphate phosphatase periplasm n C14 0 (EC 3.1.3.27), encoded by Psychrobacter_sp._S38_bc33__testmultiplegenomes.RAST.CDS.1011.
- Glycerol 3-phosphate + CDP-1,2-ditetradecanoylglycerol <-> CMP + Phosphatidylglycerophosphate (ditetradecanoyl, n-C14:0) in the cytosol. Phosphatidylglycerol synthase n C14 0 (EC 2.7.8.5), encoded by Psychrobacter_sp._S38_bc33__testmultiplegenomes.RAST.CDS.1335.
- H2O + Phosphatidylglycerophosphate (ditetradecanoyl, n-C14:0) -> H+ + Phosphate + Phosphatidylglycerol (ditetradecanoyl, n-C14:0) in the cytosol. phosphatidylglycerol phosphate phosphatase periplasm n C14 0 (EC 3.1.3.27), encoded by Psychrobacter_sp._S38_bc33__testmultiplegenomes.RAST.CDS.1011.
- Glycerol 3-phosphate + CDP-1,2-ditetradec-7-enoylglycerol <-> CMP + Phosphatidylglycerophosphate (ditetradec-7-enoyl, n-C14:1) in the cytosol. Phosphatidylglycerol synthase n C14 1 (EC 2.7.8.5), encoded by Psychrobacter_sp._S38_bc33__testmultiplegenomes.RAST.CDS.1335.
- H2O + Phosphatidylglycerophosphate (ditetradec-7-enoyl, n-C14:1) -> H+ + Phosphate + Phosphatidylglycerol (ditetradec-7-enoyl, n-C14:1) in the cytosol. phosphatidylglycerol phosphate phosphatase periplasm n C14 1 (EC 3.1.3.27), encoded by Psychrobacter_sp._S38_bc33__testmultiplegenomes.RAST.CDS.1011.
- Glycerol 3-phosphate + CDP-1,2-dihexadecanoylglycerol <-> CMP + Phosphatidylglycerophosphate (dihexadecanoyl, n-C16:0) in the cytosol. Phosphatidylglycerol synthase n C16 0 (EC 2.7.8.5), encoded by Psychrobacter_sp._S38_bc33__testmultiplegenomes.RAST.CDS.1335.
- H2O + Phosphatidylglycerophosphate (dihexadecanoyl, n-C16:0) -> H+ + Phosphate + Phosphatidylglycerol (dihexadecanoyl, n-C16:0) in the cytosol. phosphatidylglycerol phosphate phosphatase periplasm n C16 0 (EC 3.1.3.27), encoded by Psychrobacter_sp._S38_bc33__testmultiplegenomes.RAST.CDS.1011.
- alipp + Phosphatidylglycerol (dihexadecanoyl, n-C16:0) <-> H+ + lipp + 2-Acyl-sn-glycero-3-phosphoglycerol (n-C16:0) in the cytosol. apolipoprotein N acyltransferase phosphatidylglycerol periplasm, encoded by Psychrobacter_sp._S38_bc33__testmultiplegenomes.RAST.CDS.899 or Psychrobacter_sp._S38_bc33__testmultiplegenomes.RAST.CDS.2959.
- H2O + 2-Acyl-sn-glycero-3-phosphoglycerol (n-C16:0) <-> H+ + Hexadecanoate (n-C16:0) + Glycerophosphoglycerol in the cytosol. Lysophospholipase L2 2 acylglycerophosphoglycerol n C16 0 (EC 3.1.1.5), encoded by Psychrobacter_sp._S38_bc33__testmultiplegenomes.RAST.CDS.195.
- H2O + 1-Acyl-sn-glycero-3-phosphoglycerol (n-C14:0) <-> H+ + Tetradecanoate (n-C14:0) + Glycerophosphoglycerol in the cytosol. Lysophospholipase L1 2 acylglycerophosphoglycerol n C14 0 periplasm (EC 3.1.1.5), encoded by Psychrobacter_sp._S38_bc33__testmultiplegenomes.RAST.CDS.195.
- H2O + 1-Acyl-sn-glycero-3-phosphoglycerol (n-C14:1) <-> H+ + Tetradecenoate (n-C14:1) + Glycerophosphoglycerol in the cytosol. Lysophospholipase L1 2 acylglycerophosphoglycerol n C14 1 periplasm (EC 3.1.1.5), encoded by Psychrobacter_sp._S38_bc33__testmultiplegenomes.RAST.CDS.195.
- H2O + 1-Acyl-sn-glycero-3-phosphoglycerol (n-C16:0) <-> H+ + Hexadecanoate (n-C16:0) + Glycerophosphoglycerol in the cytosol. Lysophospholipase L1 2 acylglycerophosphoglycerol n C16 0 periplasm (EC 3.1.1.5), encoded by Psychrobacter_sp._S38_bc33__testmultiplegenomes.RAST.CDS.195.
- H2O + 1-Acyl-sn-glycero-3-phosphoglycerol (n-C16:1) <-> H+ + Hexadecenoate (n-C16:1) + Glycerophosphoglycerol in the cytosol. Lysophospholipase L1 2 acylglycerophosphoglycerol n C16 1 periplasm (EC 3.1.1.5), encoded by Psychrobacter_sp._S38_bc33__testmultiplegenomes.RAST.CDS.195.
- H2O + 1-Acyl-sn-glycero-3-phosphoglycerol (n-C18:0) <-> H+ + Octadecanoate (n-C18:0) + Glycerophosphoglycerol in the cytosol. Lysophospholipase L1 2 acylglycerophosphoglycerol n C18 0 periplasm (EC 3.1.1.5), encoded by Psychrobacter_sp._S38_bc33__testmultiplegenomes.RAST.CDS.195.
- H2O + 1-Acyl-sn-glycero-3-phosphoglycerol (n-C18:1) <-> H+ + Glycerophosphoglycerol + Octadecenoate (n-C18:1) in the cytosol. Lysophospholipase L1 2 acylglycerophosphoglycerol n C18 1 periplasm (EC 3.1.1.5), encoded by Psychrobacter_sp._S38_bc33__testmultiplegenomes.RAST.CDS.195.
- H2O + 2-Acyl-sn-glycero-3-phosphoglycerol (n-C14:0) <-> H+ + Tetradecanoate (n-C14:0) + Glycerophosphoglycerol in the cytosol. Lysophospholipase L2 2 acylglycerophosphoglycerol n C14 0 (EC 3.1.1.5), encoded by Psychrobacter_sp._S38_bc33__testmultiplegenomes.RAST.CDS.195.
- H2O + 2-Acyl-sn-glycero-3-phosphoglycerol (n-C16:1) <-> H+ + Hexadecenoate (n-C16:1) + Glycerophosphoglycerol in the cytosol. Lysophospholipase L2 2 acylglycerophosphoglycerol n C16 1 (EC 3.1.1.5), encoded by Psychrobacter_sp._S38_bc33__testmultiplegenomes.RAST.CDS.195.
- H2O + 2-Acyl-sn-glycero-3-phosphoglycerol (n-C18:0) <-> H+ + Octadecanoate (n-C18:0) + Glycerophosphoglycerol in the cytosol. Lysophospholipase L2 2 acylglycerophosphoglycerol n C18 0 (EC 3.1.1.5), encoded by Psychrobacter_sp._S38_bc33__testmultiplegenomes.RAST.CDS.195.
- H2O + 2-Acyl-sn-glycero-3-phosphoglycerol (n-C18:1) <-> H+ + Glycerophosphoglycerol + Octadecenoate (n-C18:1) in the cytosol. Lysophospholipase L2 2 acylglycerophosphoglycerol n C18 1 (EC 3.1.1.5), encoded by Psychrobacter_sp._S38_bc33__testmultiplegenomes.RAST.CDS.195.
- H2O + 2-Acyl-sn-glycero-3-phosphoethanolamine (n-C18:1) <-> H+ + Sn-Glycero-3-phosphoethanolamine + Octadecenoate (n-C18:1) in the cytosol. Lysophospholipase L2 2 acylglycerophosphoethanolamine n C18 1 (EC 3.1.1.5), encoded by Psychrobacter_sp._S38_bc33__testmultiplegenomes.RAST.CDS.195.
- H2O + 1-Acyl-sn-glycero-3-phosphoethanolamine (n-C14:0) <-> H+ + Sn-Glycero-3-phosphoethanolamine + Tetradecanoate (n-C14:0) in the cytosol. Lysophospholipase L1 2 acylglycerophosphoethanolamine n C14 0 periplasm (EC 3.1.1.5), encoded by Psychrobacter_sp._S38_bc33__testmultiplegenomes.RAST.CDS.195.
- H2O + 1-Acyl-sn-glycero-3-phosphoethanolamine (n-C14:1) <-> H+ + Sn-Glycero-3-phosphoethanolamine + Tetradecenoate (n-C14:1) in the cytosol. Lysophospholipase L1 2 acylglycerophosphoethanolamine n C14 1 periplasm (EC 3.1.1.5), encoded by Psychrobacter_sp._S38_bc33__testmultiplegenomes.RAST.CDS.195.
- H2O + 1-Acyl-sn-glycero-3-phosphoethanolamine (n-C16:0) <-> H+ + Hexadecanoate (n-C16:0) + Sn-Glycero-3-phosphoethanolamine in the cytosol. Lysophospholipase L1 2 acylglycerophosphoethanolamine n C16 0 periplasm (EC 3.1.1.5), encoded by Psychrobacter_sp._S38_bc33__testmultiplegenomes.RAST.CDS.195.
- H2O + 1-Acyl-sn-glycero-3-phosphoethanolamine (n-C16:1) <-> H+ + Sn-Glycero-3-phosphoethanolamine + Hexadecenoate (n-C16:1) in the cytosol. Lysophospholipase L1 2 acylglycerophosphoethanolamine n C16 1 periplasm (EC 3.1.1.5), encoded by Psychrobacter_sp._S38_bc33__testmultiplegenomes.RAST.CDS.195.
- H2O + 2-Acyl-sn-glycero-3-phosphoethanolamine (n-C14:0) <-> H+ + Sn-Glycero-3-phosphoethanolamine + Tetradecanoate (n-C14:0) in the cytosol. Lysophospholipase L2 2 acylglycerophosphoethanolamine n C14 0 (EC 3.1.1.5), encoded by Psychrobacter_sp._S38_bc33__testmultiplegenomes.RAST.CDS.195.
- H2O + 2-Acyl-sn-glycero-3-phosphoethanolamine (n-C16:0) <-> H+ + Hexadecanoate (n-C16:0) + Sn-Glycero-3-phosphoethanolamine in the cytosol. Lysophospholipase L2 2 acylglycerophosphoethanolamine n C16 0 (EC 3.1.1.5), encoded by Psychrobacter_sp._S38_bc33__testmultiplegenomes.RAST.CDS.195.
- H2O + 2-Acyl-sn-glycero-3-phosphoethanolamine (n-C16:1) <-> H+ + Sn-Glycero-3-phosphoethanolamine + Hexadecenoate (n-C16:1) in the cytosol. Lysophospholipase L2 2 acylglycerophosphoethanolamine n C16 1 (EC 3.1.1.5), encoded by Psychrobacter_sp._S38_bc33__testmultiplegenomes.RAST.CDS.195.
- H2O + 2-Acyl-sn-glycero-3-phosphoethanolamine (n-C18:0) <-> H+ + Sn-Glycero-3-phosphoethanolamine + Octadecanoate (n-C18:0) in the cytosol. Lysophospholipase L2 2 acylglycerophosphoethanolamine n C18 0 (EC 3.1.1.5), encoded by Psychrobacter_sp._S38_bc33__testmultiplegenomes.RAST.CDS.195.
- H2O + 1,2-dioctadecanoyl-sn-glycerol 3-phosphate <-> H+ + Octadecanoate (n-C18:0) + 2-octadecanoyl-sn-glycerol 3-phosphate in the cytosol. Phospholipase A1 phosphatidate n C18 0 periplasm (EC 3.1.1.32), encoded by Psychrobacter_sp._S38_bc33__testmultiplegenomes.RAST.CDS.1397.
- ATP + Coenzyme A + Hexadecenoate (n-C16:1) -> Diphosphate + AMP + Hexadecenoyl-CoA (n-C16:1CoA) in the cytosol. fatty acid CoA ligase hexadecenoate peroxisomal, encoded by Psychrobacter_sp._S38_bc33__testmultiplegenomes.RAST.CDS.1292 or Psychrobacter_sp._S38_bc33__testmultiplegenomes.RAST.CDS.762 or Psychrobacter_sp._S38_bc33__testmultiplegenomes.RAST.CDS.1331 or Psychrobacter_sp._S38_bc33__testmultiplegenomes.RAST.CDS.2272 or Psychrobacter_sp._S38_bc33__testmultiplegenomes.RAST.CDS.764 or Psychrobacter_sp._S38_bc33__testmultiplegenomes.RAST.CDS.2271.
- ATP + Coenzyme A + Octadecenoate (n-C18:1) -> Diphosphate + AMP + Octadecenoyl-CoA (n-C18:1CoA) in the cytosol. fatty acid CoA ligase octadecenoate, encoded by Psychrobacter_sp._S38_bc33__testmultiplegenomes.RAST.CDS.1331 or Psychrobacter_sp._S38_bc33__testmultiplegenomes.RAST.CDS.2272 or Psychrobacter_sp._S38_bc33__testmultiplegenomes.RAST.CDS.1292 or Psychrobacter_sp._S38_bc33__testmultiplegenomes.RAST.CDS.762 or Psychrobacter_sp._S38_bc33__testmultiplegenomes.RAST.CDS.2271 or Psychrobacter_sp._S38_bc33__testmultiplegenomes.RAST.CDS.764.
- alipp + Phosphatidylethanolamine (dihexadecanoyl, n-C16:0) <-> H+ + 2-Acyl-sn-glycero-3-phosphoethanolamine (n-C16:0) + lipp in the cytosol. apolipoprotein N acyltransferase phosphatidylethanolamine periplasm, encoded by Psychrobacter_sp._S38_bc33__testmultiplegenomes.RAST.CDS.2959 or Psychrobacter_sp._S38_bc33__testmultiplegenomes.RAST.CDS.899.
- Glycerol 3-phosphate + CDP-1,2-dihexadec-9-enoylglycerol <-> CMP + Phosphatidylglycerophosphate (dihexadec-9-enoyl, n-C16:1) in the cytosol. Phosphatidylglycerol synthase n C16 1 (EC 2.7.8.5), encoded by Psychrobacter_sp._S38_bc33__testmultiplegenomes.RAST.CDS.1335.
- H2O + Phosphatidylglycerophosphate (dihexadec-9-enoyl, n-C16:1) -> H+ + Phosphate + Phosphatidylglycerol (dihexadec-9-enoyl, n-C16:1) in the cytosol. phosphatidylglycerol phosphate phosphatase periplasm n C16 1 (EC 3.1.3.27), encoded by Psychrobacter_sp._S38_bc33__testmultiplegenomes.RAST.CDS.1011.
- Glycerol 3-phosphate + CDP-1,2-dioctadecanoylglycerol <-> CMP + Phosphatidylglycerophosphate (dioctadecanoyl, n-C18:0) in the cytosol. Phosphatidylglycerol synthase n C18 0 (EC 2.7.8.5), encoded by Psychrobacter_sp._S38_bc33__testmultiplegenomes.RAST.CDS.1335.
- H2O + Phosphatidylglycerophosphate (dioctadecanoyl, n-C18:0) -> H+ + Phosphate + Phosphatidylglycerol (dioctadecanoyl, n-C18:0) in the cytosol. phosphatidylglycerol phosphate phosphatase periplasm n C18 0 (EC 3.1.3.27), encoded by Psychrobacter_sp._S38_bc33__testmultiplegenomes.RAST.CDS.1011.
- 2 Phosphatidylglycerol (dioctadecanoyl, n-C18:0) -> Glycerol + Cardiolipin (tetraoctadecanoyl, n-C18:0) in the cytosol. stearoyl cardiolipin synthase, encoded by unknown gene.
- H+ + Glycerol 3-phosphate + Palmitoyl-CoA (n-C16:0CoA) -> Coenzyme A + 1-hexadecanoyl-sn-glycerol 3-phosphate in the cytosol. glycerol 3 phosphate acyl coa acyltransferase 16 0 (EC 2.3.1.15), encoded by Psychrobacter_sp._S38_bc33__testmultiplegenomes.RAST.CDS.1258.
- Glycerol 3-phosphate + Tetradecanoyl-CoA (n-C14:0CoA) -> Coenzyme A + 1-tetradecanoyl-sn-glycerol 3-phosphate in the cytosol. myristoyl glycerol 3 phosphate O acyltransferase (EC 2.3.1.15), encoded by Psychrobacter_sp._S38_bc33__testmultiplegenomes.RAST.CDS.1258.
- Glycerol 3-phosphate + cdpdihpdecg <-> CMP + pgpi17 in the cytosol. isoheptadecanoyl CDPdiacylglycerol sn glycerol 3 phosphate 3 phosphatidyltransferase (EC 2.7.8.5), encoded by Psychrobacter_sp._S38_bc33__testmultiplegenomes.RAST.CDS.1335.
- H2O + pgpi17 -> H+ + Phosphate + pgi17 in the cytosol. isoheptadecanoyl Phosphatidylglycerophosphate phosphohydrolase (EC 3.1.3.27), encoded by Psychrobacter_sp._S38_bc33__testmultiplegenomes.RAST.CDS.1011.
- Glycerol 3-phosphate + cdpdaihpdecg <-> CMP + pgpai17 in the cytosol. anteisoheptadecanoyl CDPdiacylglycerol sn glycerol 3 phosphate 3 phosphatidyltransferase (EC 2.7.8.5), encoded by Psychrobacter_sp._S38_bc33__testmultiplegenomes.RAST.CDS.1335.
- H2O + pgpai17 -> H+ + Phosphate + pgai17 in the cytosol. anteisoheptadecanoyl Phosphatidylglycerophosphate phosphohydrolase (EC 3.1.3.27), encoded by Psychrobacter_sp._S38_bc33__testmultiplegenomes.RAST.CDS.1011.
- Glycerol 3-phosphate + cdpditdecg <-> CMP + pgpi14 in the cytosol. isotetradecanoyl CDPdiacylglycerol sn glycerol 3 phosphate 3 phosphatidyltransferase (EC 2.7.8.5), encoded by Psychrobacter_sp._S38_bc33__testmultiplegenomes.RAST.CDS.1335.
- H2O + pgpi14 -> H+ + Phosphate + pgi14 in the cytosol. isotetradecanoyl Phosphatidylglycerophosphate phosphohydrolase (EC 3.1.3.27), encoded by Psychrobacter_sp._S38_bc33__testmultiplegenomes.RAST.CDS.1011.
- Glycerol 3-phosphate + cdpdipdecg <-> CMP + pgpi15 in the cytosol. isopentadecanoyl CDPdiacylglycerol sn glycerol 3 phosphate 3 phosphatidyltransferase (EC 2.7.8.5), encoded by Psychrobacter_sp._S38_bc33__testmultiplegenomes.RAST.CDS.1335.
- H2O + pgpi15 -> H+ + Phosphate + pgi15 in the cytosol. isopentadecanoyl Phosphatidylglycerophosphate phosphohydrolase (EC 3.1.3.27), encoded by Psychrobacter_sp._S38_bc33__testmultiplegenomes.RAST.CDS.1011.
- Glycerol 3-phosphate + cdpdaipdecg <-> CMP + pgpai15 in the cytosol. anteisopentadecanoyl CDPdiacylglycerol sn glycerol 3 phosphate 3 phosphatidyltransferase (EC 2.7.8.5), encoded by Psychrobacter_sp._S38_bc33__testmultiplegenomes.RAST.CDS.1335.
- H2O + pgpai15 -> H+ + Phosphate + pgai15 in the cytosol. anteisopentadecanoyl Phosphatidylglycerophosphate phosphohydrolase (EC 3.1.3.27), encoded by Psychrobacter_sp._S38_bc33__testmultiplegenomes.RAST.CDS.1011.
- Glycerol 3-phosphate + cdpdihdecg <-> CMP + pgpi16 in the cytosol. isohexadecanoyl CDPdiacylglycerol sn glycerol 3 phosphate 3 phosphatidyltransferase (EC 2.7.8.5), encoded by Psychrobacter_sp._S38_bc33__testmultiplegenomes.RAST.CDS.1335.
- H2O + pgpi16 -> H+ + Phosphate + pgi16 in the cytosol. isohexadecanoyl Phosphatidylglycerophosphate phosphohydrolase (EC 3.1.3.27), encoded by Psychrobacter_sp._S38_bc33__testmultiplegenomes.RAST.CDS.1011.
- L-Serine + CDP-1,2-didodecanoylglycerol -> 2 H+ + CMP + Phosphatidylserine (didodecanoyl, n-C12:0) in the cytosol. Phosphatidylserine syntase n C12 0 (EC 2.7.8.8), encoded by Psychrobacter_sp._S38_bc33__testmultiplegenomes.RAST.CDS.1733.
- 2 H+ + Phosphatidylserine (didodecanoyl, n-C12:0) -> CO2 + Phosphatidylethanolamine (didodecanoyl, n-C12:0) in the cytosol. Phosphatidylserine decarboxylase n C12 0 (EC 4.1.1.65), encoded by Psychrobacter_sp._S38_bc33__testmultiplegenomes.RAST.CDS.836.
- L-Serine + CDP-1,2-ditetradecanoylglycerol -> 2 H+ + CMP + Phosphatidylserine (ditetradecanoyl, n-C14:0) in the cytosol. Phosphatidylserine syntase n C14 0 (EC 2.7.8.8), encoded by Psychrobacter_sp._S38_bc33__testmultiplegenomes.RAST.CDS.1733.
- 2 H+ + Phosphatidylserine (ditetradecanoyl, n-C14:0) -> CO2 + Phosphatidylethanolamine (ditetradecanoyl, n-C14:0) in the cytosol. Phosphatidylserine decarboxylase n C14 0 (EC 4.1.1.65), encoded by Psychrobacter_sp._S38_bc33__testmultiplegenomes.RAST.CDS.836.
- L-Serine + CDP-1,2-ditetradec-7-enoylglycerol -> 2 H+ + CMP + Phosphatidylserine (ditetradec-7-enoyl, n-C14:1) in the cytosol. Phosphatidylserine syntase n C14 1 (EC 2.7.8.8), encoded by Psychrobacter_sp._S38_bc33__testmultiplegenomes.RAST.CDS.1733.
- 2 H+ + Phosphatidylserine (ditetradec-7-enoyl, n-C14:1) -> CO2 + Phosphatidylethanolamine (ditetradec-7-enoyl, n-C14:1) in the cytosol. Phosphatidylserine decarboxylase n C14 1 (EC 4.1.1.65), encoded by Psychrobacter_sp._S38_bc33__testmultiplegenomes.RAST.CDS.836.
- L-Serine + CDP-1,2-dihexadecanoylglycerol -> 2 H+ + CMP + Phosphatidylserine (dihexadecanoyl, n-C16:0) in the cytosol. Phosphatidylserine syntase n C16 0 (EC 2.7.8.8), encoded by Psychrobacter_sp._S38_bc33__testmultiplegenomes.RAST.CDS.1733.
- 2 H+ + Phosphatidylserine (dihexadecanoyl, n-C16:0) -> CO2 + Phosphatidylethanolamine (dihexadecanoyl, n-C16:0) in the cytosol. Phosphatidylserine decarboxylase n C16 0 (EC 4.1.1.65), encoded by Psychrobacter_sp._S38_bc33__testmultiplegenomes.RAST.CDS.836.
- L-Serine + CDP-1,2-dihexadec-9-enoylglycerol -> 2 H+ + CMP + Phosphatidylserine (dihexadec-9-enoyl, n-C16:1) in the cytosol. Phosphatidylserine syntase n C16 1 (EC 2.7.8.8), encoded by Psychrobacter_sp._S38_bc33__testmultiplegenomes.RAST.CDS.1733.
- 2 H+ + Phosphatidylserine (dihexadec-9-enoyl, n-C16:1) -> CO2 + Phosphatidylethanolamine (dihexadec-9enoyl, n-C16:1) in the cytosol. Phosphatidylserine decarboxylase n C16 1 (EC 4.1.1.65), encoded by Psychrobacter_sp._S38_bc33__testmultiplegenomes.RAST.CDS.836.
- L-Serine + CDP-1,2-dioctadecanoylglycerol -> 2 H+ + CMP + Phosphatidylserine (dioctadecanoyl, n-C18:0) in the cytosol. Phosphatidylserine syntase n C18 0 (EC 2.7.8.8), encoded by Psychrobacter_sp._S38_bc33__testmultiplegenomes.RAST.CDS.1733.
- 2 H+ + Phosphatidylserine (dioctadecanoyl, n-C18:0) -> CO2 + Phosphatidylethanolamine (dioctadecanoyl, n-C18:0) in the cytosol. Phosphatidylserine decarboxylase n C18 0 (EC 4.1.1.65), encoded by Psychrobacter_sp._S38_bc33__testmultiplegenomes.RAST.CDS.836.
- L-Serine + cdpdihpdecg -> 2 H+ + CMP + psi17 in the cytosol. isoheptadecanoyl CDPdiacylglycerol serine O phosphatidyltransferase (EC 2.7.8.8), encoded by Psychrobacter_sp._S38_bc33__testmultiplegenomes.RAST.CDS.1733.
- 2 H+ + psi17 -> CO2 + pei17 in the cytosol. isoheptadecanoyl phosphatidylserine decarboxylase (EC 4.1.1.65), encoded by Psychrobacter_sp._S38_bc33__testmultiplegenomes.RAST.CDS.836.
- L-Serine + cdpdaihpdecg -> 2 H+ + CMP + psai17 in the cytosol. anteisoheptadecanoyl CDPdiacylglycerol serine O phosphatidyltransferase (EC 2.7.8.8), encoded by Psychrobacter_sp._S38_bc33__testmultiplegenomes.RAST.CDS.1733.
- 2 H+ + psai17 -> CO2 + peai17 in the cytosol. anteisoheptadecanoyl phosphatidylserine decarboxylase (EC 4.1.1.65), encoded by Psychrobacter_sp._S38_bc33__testmultiplegenomes.RAST.CDS.836.
- L-Serine + cdpditdecg -> 2 H+ + CMP + psi14 in the cytosol. isotetradecanoyl CDPdiacylglycerol serine O phosphatidyltransferase (EC 2.7.8.8), encoded by Psychrobacter_sp._S38_bc33__testmultiplegenomes.RAST.CDS.1733.
- 2 H+ + psi14 -> CO2 + pei14 in the cytosol. isotetradecanoyl phosphatidylserine decarboxylase (EC 4.1.1.65), encoded by Psychrobacter_sp._S38_bc33__testmultiplegenomes.RAST.CDS.836.
- L-Serine + cdpdipdecg -> 2 H+ + CMP + psi15 in the cytosol. isopentadecanoyl CDPdiacylglycerol serine O phosphatidyltransferase (EC 2.7.8.8), encoded by Psychrobacter_sp._S38_bc33__testmultiplegenomes.RAST.CDS.1733.
- 2 H+ + psi15 -> CO2 + pei15 in the cytosol. isopentadecanoyl phosphatidylserine decarboxylase (EC 4.1.1.65), encoded by Psychrobacter_sp._S38_bc33__testmultiplegenomes.RAST.CDS.836.
- L-Serine + cdpdaipdecg -> 2 H+ + CMP + psai15 in the cytosol. anteisopentadecanoyl CDPdiacylglycerol serine O phosphatidyltransferase (EC 2.7.8.8), encoded by Psychrobacter_sp._S38_bc33__testmultiplegenomes.RAST.CDS.1733.
- 2 H+ + psai15 -> CO2 + peai15 in the cytosol. anteisopentadecanoyl phosphatidylserine decarboxylase (EC 4.1.1.65), encoded by Psychrobacter_sp._S38_bc33__testmultiplegenomes.RAST.CDS.836.
- L-Serine + cdpdihdecg -> 2 H+ + CMP + psi16 in the cytosol. isohexadecanoyl CDPdiacylglycerol serine O phosphatidyltransferase (EC 2.7.8.8), encoded by Psychrobacter_sp._S38_bc33__testmultiplegenomes.RAST.CDS.1733.
- 2 H+ + psi16 -> CO2 + pei16 in the cytosol. isohexadecanoyl phosphatidylserine decarboxylase (EC 4.1.1.65), encoded by Psychrobacter_sp._S38_bc33__testmultiplegenomes.RAST.CDS.836.
- CTP + 1,2-ditetradecanoyl-sn-glycerol 3-phosphate -> H+ + Diphosphate + CDP-1,2-ditetradecanoylglycerol in the cytosol. CDP diacylglycerol synthetase n C14 0 (EC 2.7.7.41), encoded by Psychrobacter_sp._S38_bc33__testmultiplegenomes.RAST.CDS.1909 or Psychrobacter_sp._S38_bc33__testmultiplegenomes.RAST.CDS.1782.
- H2O + Tetradecanoyl-CoA (n-C14:0CoA) -> H+ + Coenzyme A + Tetradecanoate (n-C14:0) in the cytosol. myristoyl CoA hydrolase (EC 3.1.2.2), encoded by Psychrobacter_sp._S38_bc33__testmultiplegenomes.RAST.CDS.908.
- Palmitoyl-ACP (n-C16:0ACP) + Malonyl-[acyl-carrier protein] -> CO2 + ACP + 3ooctdecACP in the cytosol. 3 Oxooctodecanoyl ACP malonyl acyl carrier protein C acyltransferase decarboxylating (EC 2.3.1.0), encoded by Psychrobacter_sp._S38_bc33__testmultiplegenomes.RAST.CDS.802 or Psychrobacter_sp._S38_bc33__testmultiplegenomes.RAST.CDS.894.
- H+ + Nicotinamide adenine dinucleotide phosphate - reduced + 3ooctdecACP <-> Nicotinamide adenine dinucleotide phosphate + 3hoctdecACP in the cytosol. 3 Hydroxyoctodecanoyl ACP NADP plus oxidoreductase (EC 1.1.1.0), encoded by Psychrobacter_sp._S38_bc33__testmultiplegenomes.RAST.CDS.1686.
- 3hoctdecACP <-> H2O + Trans-octadec-2-enoyl-[acyl-carrier protein] in the cytosol. trans Octodec 2 enoyl ACP hydro lyase (EC 4.2.1.0), encoded by Psychrobacter_sp._S38_bc33__testmultiplegenomes.RAST.CDS.1914.
- (R)-3-Hydroxyoctadecanoyl-[acyl-carrier protein] <-> H2O + Trans-octadec-2-enoyl-[acyl-carrier protein] in the cytosol. 3 hydroxyacyl acyl carrier protein dehydratase n C18 0 (EC 4.2.1.61), encoded by Psychrobacter_sp._S38_bc33__testmultiplegenomes.RAST.CDS.1914.
- H+ + Nicotinamide adenine dinucleotide - reduced + Trans-octadec-2-enoyl-[acyl-carrier protein] <-> Nicotinamide adenine dinucleotide + Octadecanoyl-ACP (n-C18:0ACP) in the cytosol. enoyl acyl carrier protein reductase NADH n C18 0 (EC 1.3.1.9), encoded by Psychrobacter_sp._S38_bc33__testmultiplegenomes.RAST.CDS.2674.
- H2O + Nicotinamide adenine dinucleotide + Glyoxylate <-> 2 H+ + Nicotinamide adenine dinucleotide - reduced + Oxalate in the cytosol. aldehyde dehydrogenase glyoxylate NAD, encoded by Psychrobacter_sp._S38_bc33__testmultiplegenomes.RAST.CDS.2402 or Psychrobacter_sp._S38_bc33__testmultiplegenomes.RAST.CDS.2503 or Psychrobacter_sp._S38_bc33__testmultiplegenomes.RAST.CDS.2139 or Psychrobacter_sp._S38_bc33__testmultiplegenomes.RAST.CDS.2935 or Psychrobacter_sp._S38_bc33__testmultiplegenomes.RAST.CDS.2810 or Psychrobacter_sp._S38_bc33__testmultiplegenomes.RAST.CDS.430.
- H2O + Nicotinamide adenine dinucleotide + Aminoacetaldehyde -> 2 H+ + Nicotinamide adenine dinucleotide - reduced + Glycine in the cytosol. aldehyde dehydrogenase aminoacetaldehyde NAD, encoded by Psychrobacter_sp._S38_bc33__testmultiplegenomes.RAST.CDS.430 or Psychrobacter_sp._S38_bc33__testmultiplegenomes.RAST.CDS.2810 or Psychrobacter_sp._S38_bc33__testmultiplegenomes.RAST.CDS.2935 or Psychrobacter_sp._S38_bc33__testmultiplegenomes.RAST.CDS.2139 or Psychrobacter_sp._S38_bc33__testmultiplegenomes.RAST.CDS.2402 or Psychrobacter_sp._S38_bc33__testmultiplegenomes.RAST.CDS.2503.
- H2O + L glycinylglutamate <-> L-Glutamate + Glycine in the cytosol. methionyl aminopeptidase, encoded by (Psychrobacter_sp._S38_bc33__testmultiplegenomes.RAST.CDS.324 or Psychrobacter_sp._S38_bc33__testmultiplegenomes.RAST.CDS.1602) or Psychrobacter_sp._S38_bc33__testmultiplegenomes.RAST.CDS.2418 or Psychrobacter_sp._S38_bc33__testmultiplegenomes.RAST.CDS.2779 or Psychrobacter_sp._S38_bc33__testmultiplegenomes.RAST.CDS.1150.
- ATP + L-Glutamate + 10-Formyltetrahydrofolate -> H+ + ADP + Phosphate + 10-Formyltetrahydrofolyl L-glutamate in the cytosol. 10 Formyltetrahydrofolate L glutamate ligase ADP forming (EC 6.3.2.12, 6.3.2.17), encoded by Psychrobacter_sp._S38_bc33__testmultiplegenomes.RAST.CDS.1639 and Psychrobacter_sp._S38_bc33__testmultiplegenomes.RAST.CDS.1639.
- H+ + L-Glutamate + L-3-Cyanoalanine -> H2O + CO2 + Gamma-Glutamyl-3-aminopropiononitrile in the cytosol. gamma glutamyltranspeptidase family protein (EC 2.3.2.2), encoded by Psychrobacter_sp._S38_bc33__testmultiplegenomes.RAST.CDS.2299.
- H2O + alaglu <-> L-Glutamate + L-Alanine in the cytosol. methionyl aminopeptidase, encoded by (Psychrobacter_sp._S38_bc33__testmultiplegenomes.RAST.CDS.1602 or Psychrobacter_sp._S38_bc33__testmultiplegenomes.RAST.CDS.324) or Psychrobacter_sp._S38_bc33__testmultiplegenomes.RAST.CDS.2418 or Psychrobacter_sp._S38_bc33__testmultiplegenomes.RAST.CDS.2779 or Psychrobacter_sp._S38_bc33__testmultiplegenomes.RAST.CDS.1150.
- H2O + alaasp <-> L-Alanine + L-Aspartate in the cytosol. RXN0 6975c (EC 3.4.13.18), encoded by (Psychrobacter_sp._S38_bc33__testmultiplegenomes.RAST.CDS.1602 or Psychrobacter_sp._S38_bc33__testmultiplegenomes.RAST.CDS.324) or Psychrobacter_sp._S38_bc33__testmultiplegenomes.RAST.CDS.2418 or Psychrobacter_sp._S38_bc33__testmultiplegenomes.RAST.CDS.2779 or Psychrobacter_sp._S38_bc33__testmultiplegenomes.RAST.CDS.1150.
- H2O + H+ + metala <-> L-Methionine + L-Alanine in the cytosol. methionyl aminopeptidase, encoded by (Psychrobacter_sp._S38_bc33__testmultiplegenomes.RAST.CDS.324 or Psychrobacter_sp._S38_bc33__testmultiplegenomes.RAST.CDS.1602) or Psychrobacter_sp._S38_bc33__testmultiplegenomes.RAST.CDS.2418 or Psychrobacter_sp._S38_bc33__testmultiplegenomes.RAST.CDS.2779 or Psychrobacter_sp._S38_bc33__testmultiplegenomes.RAST.CDS.1150.
- H2O + alagln <-> L-Glutamine + L-Alanine in the cytosol. RXN0 6976c (EC 3.4.13.18), encoded by (Psychrobacter_sp._S38_bc33__testmultiplegenomes.RAST.CDS.324 or Psychrobacter_sp._S38_bc33__testmultiplegenomes.RAST.CDS.1602) or Psychrobacter_sp._S38_bc33__testmultiplegenomes.RAST.CDS.2418 or Psychrobacter_sp._S38_bc33__testmultiplegenomes.RAST.CDS.2779 or Psychrobacter_sp._S38_bc33__testmultiplegenomes.RAST.CDS.1150.
- H2O + L-alanylglycine <-> L-Alanine + Glycine in the cytosol. RXN0 6977c (EC 3.4.13.18), encoded by (Psychrobacter_sp._S38_bc33__testmultiplegenomes.RAST.CDS.324 or Psychrobacter_sp._S38_bc33__testmultiplegenomes.RAST.CDS.1602) or Psychrobacter_sp._S38_bc33__testmultiplegenomes.RAST.CDS.2418 or Psychrobacter_sp._S38_bc33__testmultiplegenomes.RAST.CDS.2779 or Psychrobacter_sp._S38_bc33__testmultiplegenomes.RAST.CDS.1150.
- H2O + L alaninylhistidine <-> L-Alanine + L-Histidine in the cytosol. RXN0 6978c (EC 3.4.13.18), encoded by (Psychrobacter_sp._S38_bc33__testmultiplegenomes.RAST.CDS.1602 or Psychrobacter_sp._S38_bc33__testmultiplegenomes.RAST.CDS.324) or Psychrobacter_sp._S38_bc33__testmultiplegenomes.RAST.CDS.2418 or Psychrobacter_sp._S38_bc33__testmultiplegenomes.RAST.CDS.2779 or Psychrobacter_sp._S38_bc33__testmultiplegenomes.RAST.CDS.1150.
- H2O + L alaninylthreonine <-> L-Alanine + L-Threonine in the cytosol. methionyl aminopeptidase, encoded by (Psychrobacter_sp._S38_bc33__testmultiplegenomes.RAST.CDS.1602 or Psychrobacter_sp._S38_bc33__testmultiplegenomes.RAST.CDS.324) or Psychrobacter_sp._S38_bc33__testmultiplegenomes.RAST.CDS.2418 or Psychrobacter_sp._S38_bc33__testmultiplegenomes.RAST.CDS.2779 or Psychrobacter_sp._S38_bc33__testmultiplegenomes.RAST.CDS.1150.
- H2O + L Glycinylmethionine <-> L-Methionine + Glycine in the cytosol. RXN0 6974c (EC 3.4.13.18), encoded by (Psychrobacter_sp._S38_bc33__testmultiplegenomes.RAST.CDS.1602 or Psychrobacter_sp._S38_bc33__testmultiplegenomes.RAST.CDS.324) or Psychrobacter_sp._S38_bc33__testmultiplegenomes.RAST.CDS.2418 or Psychrobacter_sp._S38_bc33__testmultiplegenomes.RAST.CDS.2779 or Psychrobacter_sp._S38_bc33__testmultiplegenomes.RAST.CDS.1150.
- H2O + glyasp <-> L-Aspartate + Glycine in the cytosol. RXN0 6987c (EC 3.4.13.18), encoded by (Psychrobacter_sp._S38_bc33__testmultiplegenomes.RAST.CDS.1602 or Psychrobacter_sp._S38_bc33__testmultiplegenomes.RAST.CDS.324) or Psychrobacter_sp._S38_bc33__testmultiplegenomes.RAST.CDS.2418 or Psychrobacter_sp._S38_bc33__testmultiplegenomes.RAST.CDS.2779 or Psychrobacter_sp._S38_bc33__testmultiplegenomes.RAST.CDS.1150.
- H2O + glyasn <-> Glycine + L-Asparagine in the cytosol. methionyl aminopeptidase, encoded by (Psychrobacter_sp._S38_bc33__testmultiplegenomes.RAST.CDS.1602 or Psychrobacter_sp._S38_bc33__testmultiplegenomes.RAST.CDS.324) or Psychrobacter_sp._S38_bc33__testmultiplegenomes.RAST.CDS.2418 or Psychrobacter_sp._S38_bc33__testmultiplegenomes.RAST.CDS.2779 or Psychrobacter_sp._S38_bc33__testmultiplegenomes.RAST.CDS.1150.
- H2O + L glycinylglutamine <-> L-Glutamine + Glycine in the cytosol. RXN0 6983c (EC 3.4.13.18), encoded by (Psychrobacter_sp._S38_bc33__testmultiplegenomes.RAST.CDS.324 or Psychrobacter_sp._S38_bc33__testmultiplegenomes.RAST.CDS.1602) or Psychrobacter_sp._S38_bc33__testmultiplegenomes.RAST.CDS.2418 or Psychrobacter_sp._S38_bc33__testmultiplegenomes.RAST.CDS.2779 or Psychrobacter_sp._S38_bc33__testmultiplegenomes.RAST.CDS.1150.
- H2O + glycys <-> Glycine + L-Cysteine in the cytosol. Gly Cys aminopeptidase (EC 3.4.11.2), encoded by (Psychrobacter_sp._S38_bc33__testmultiplegenomes.RAST.CDS.1602 or Psychrobacter_sp._S38_bc33__testmultiplegenomes.RAST.CDS.324) or Psychrobacter_sp._S38_bc33__testmultiplegenomes.RAST.CDS.2418 or Psychrobacter_sp._S38_bc33__testmultiplegenomes.RAST.CDS.2779 or Psychrobacter_sp._S38_bc33__testmultiplegenomes.RAST.CDS.1150.
- H2O + Glycylleucine <-> Glycine + L-Leucine in the cytosol. Gly Leu aminopeptidase (EC 3.4.11.2), encoded by (Psychrobacter_sp._S38_bc33__testmultiplegenomes.RAST.CDS.1602 or Psychrobacter_sp._S38_bc33__testmultiplegenomes.RAST.CDS.324) or Psychrobacter_sp._S38_bc33__testmultiplegenomes.RAST.CDS.2418 or Psychrobacter_sp._S38_bc33__testmultiplegenomes.RAST.CDS.2779 or Psychrobacter_sp._S38_bc33__testmultiplegenomes.RAST.CDS.1150.
- H2O + Glycylphenylalanine <-> Glycine + L-Phenylalanine in the cytosol. Gly Phe aminopeptidase (EC 3.4.11.2), encoded by (Psychrobacter_sp._S38_bc33__testmultiplegenomes.RAST.CDS.324 or Psychrobacter_sp._S38_bc33__testmultiplegenomes.RAST.CDS.1602) or Psychrobacter_sp._S38_bc33__testmultiplegenomes.RAST.CDS.2418 or Psychrobacter_sp._S38_bc33__testmultiplegenomes.RAST.CDS.2779 or Psychrobacter_sp._S38_bc33__testmultiplegenomes.RAST.CDS.1150.
- H2O + glytyr <-> Glycine + L-Tyrosine in the cytosol. Gly Try aminopeptidase (EC 3.4.11.2), encoded by (Psychrobacter_sp._S38_bc33__testmultiplegenomes.RAST.CDS.1602 or Psychrobacter_sp._S38_bc33__testmultiplegenomes.RAST.CDS.324) or Psychrobacter_sp._S38_bc33__testmultiplegenomes.RAST.CDS.2418 or Psychrobacter_sp._S38_bc33__testmultiplegenomes.RAST.CDS.2779 or Psychrobacter_sp._S38_bc33__testmultiplegenomes.RAST.CDS.1150.
- O2 + L-Phenylalanine + Tetrahydrobiopterin -> L-Tyrosine + Tetrahydrobiopterin-4a-carbinolamine in the cytosol. L phenylalanine tetrahydrobiopterin oxygen oxidoreductase4 hydroxylating (EC 1.14.16.1), encoded by Psychrobacter_sp._S38_bc33__testmultiplegenomes.RAST.CDS.2318.
- Tetrahydrobiopterin-4a-carbinolamine <-> H2O + 6,7-Dihydrobiopterin in the cytosol. 4a hydroxytetrahydrobiopterin hydro lyase (EC 4.2.1.96), encoded by Psychrobacter_sp._S38_bc33__testmultiplegenomes.RAST.CDS.2319 or Psychrobacter_sp._S38_bc33__testmultiplegenomes.RAST.CDS.1253.